One subsystem of 2011007.0 (lanl/friendlyNets), a genome-scale metabolic model of Bacillus sp. FJAT-45037: 18 reactions and 13 genes.
The model file names no subsystems; reactions are grouped by the subsystem or pathway that their identifiers have in BiGG, VMH, KEGG or MetaCyc, so a group may be only a fragment of its pathway.

- (S)-3-Hydroxyhexadecanoyl-CoA + NAD <=> 3-Oxopalmitoyl-CoA + NADH + H+ in the cytosol. (S)-3-Hydroxyhexadecanoyl-CoA:NAD+ oxidoreductase (EC 1.1.1.211, 1.1.1.35), encoded by WP_100373967.1.
- Myristoyl-CoA + Acetyl-CoA <=> CoA + 3-Oxopalmitoyl-CoA in the cytosol. myristoyl-CoA:acetylCoA C-myristoyltransferase (EC 2.3.1.155, 2.3.1.16), encoded by WP_100373966.1 or WP_100372847.1.
- Hexanoyl-CoA + Acetyl-CoA <=> 3-Oxooctanoyl-CoA + CoA in the cytosol. Hexanoyl-CoA:acetyl-CoA C-acyltransferase (EC 2.3.1.16), encoded by WP_100373966.1 or WP_100372847.1.
- NAD + (S)-Hydroxyoctanoyl-CoA <=> NADH + H+ + 3-Oxooctanoyl-CoA in the cytosol. (S)-Hydroxyoctanoyl-CoA:NAD+ oxidoreductase (EC 1.1.1.211, 1.1.1.35), encoded by WP_100373967.1.
- (S)-Hydroxydecanoyl-CoA <=> (2E)-Decenoyl-CoA + H2O in the cytosol. (S)-Hydroxydecanoyl-CoA hydro-lyase (EC 4.2.1.17, 4.2.1.74), encoded by WP_100372373.1 or WP_100372378.1 or WP_100373307.1 or WP_100374832.1 or WP_100374237.1 or WP_100373700.1 or WP_100374752.1.
- (S)-3-Hydroxydodecanoyl-CoA <=> H2O + (2E)-Dodecenoyl-CoA in the cytosol. (S)-3-Hydroxydodecanoyl-CoA hydro-lyase (EC 4.2.1.17, 4.2.1.74), encoded by WP_100372373.1 or WP_100372378.1 or WP_100373307.1 or WP_100374832.1 or WP_100374237.1 or WP_100373700.1 or WP_100374752.1.
- (S)-3-Hydroxytetradecanoyl-CoA + NAD <=> 3-Oxotetradecanoyl-CoA + NADH + H+ in the cytosol. (S)-3-Hydroxytetradecanoyl-CoA:NAD+ oxidoreductase (EC 1.1.1.211, 1.1.1.35), encoded by WP_100373967.1.
- Acetyl-CoA + Lauroyl-CoA <=> CoA + 3-Oxotetradecanoyl-CoA in the cytosol. Lauroyl-CoA:acetyl-CoA C-acyltransferase (EC 2.3.1.16), encoded by WP_100372847.1 or WP_100372847.1.
- (S)-3-Hydroxyhexadecanoyl-CoA <=> (2E)-Hexadecenoyl-CoA + H2O in the cytosol. (S)-3-Hydroxyhexadecanoyl-CoA hydro-lyase (EC 4.2.1.17, 4.2.1.74), encoded by WP_100372373.1 or WP_100372378.1 or WP_100373307.1 or WP_100374832.1 or WP_100374237.1 or WP_100373700.1 or WP_100374752.1.
- NAD + (S)-Hydroxydecanoyl-CoA <=> 3-Oxodecanoyl-CoA + NADH + H+ in the cytosol. (S)-Hydroxydecanoyl-CoA:NAD+ oxidoreductase (EC 1.1.1.211, 1.1.1.35), encoded by WP_100373967.1.
- Acetyl-CoA + Octanoyl-CoA <=> CoA + 3-Oxodecanoyl-CoA in the cytosol. Octanoyl-CoA:acetyl-CoA C-acyltransferase (EC 2.3.1.16), encoded by WP_100373966.1 or WP_100372847.1 or WP_100372847.1.
- (S)-Hydroxyoctanoyl-CoA <=> H2O + (2E)-Octenoyl-CoA in the cytosol. (S)-Hydroxyoctanoyl-CoA hydro-lyase (EC 4.2.1.17, 4.2.1.74), encoded by WP_100372373.1 or WP_100372378.1 or WP_100373307.1 or WP_100374832.1 or WP_100374237.1 or WP_100373700.1 or WP_100374752.1.
- Acetyl-CoA + Decanoyl-CoA <=> 3-Oxododecanoyl-CoA + CoA in the cytosol. Decanoyl-CoA:acetyl-CoA C-acyltransferase (EC 2.3.1.16), encoded by WP_100372847.1 or WP_100373966.1 or WP_100372847.1.
- NAD + (S)-3-Hydroxydodecanoyl-CoA <=> NADH + H+ + 3-Oxododecanoyl-CoA in the cytosol. (S)-3-Hydroxydodecanoyl-CoA:NAD+ oxidoreductase (EC 1.1.1.211, 1.1.1.35), encoded by WP_100373967.1.
- (S)-Hydroxyhexanoyl-CoA + NAD <=> 3-Oxohexanoyl-CoA + NADH + H+ in the cytosol. (S)-Hydroxyhexanoyl-CoA:NAD+ oxidoreductase (EC 1.1.1.211, 1.1.1.35), encoded by WP_100373967.1 or WP_100372372.1.
- Acetyl-CoA + Butyryl-CoA <=> CoA + 3-Oxohexanoyl-CoA in the cytosol. butanoyl-CoA:acetyl-CoA C-butanoyltransferase (EC 2.3.1.16, 2.3.1.9), encoded by WP_100373966.1 or WP_100372847.1 or WP_100372812.1 or WP_100374213.1 or WP_100372847.1.
- (S)-3-Hydroxytetradecanoyl-CoA <=> H2O + (2E)-Tetradecenoyl-CoA in the cytosol. (S)-3-Hydroxytetradecanoyl-CoA hydro-lyase (EC 4.2.1.17, 4.2.1.74), encoded by WP_100372373.1 or WP_100372378.1 or WP_100373307.1 or WP_100374832.1 or WP_100374237.1 or WP_100373700.1 or WP_100374752.1.
- (S)-Hydroxyhexanoyl-CoA <=> H2O + (2E)-Hexenoyl-CoA in the cytosol. (S)-Hydroxyhexanoyl-CoA hydro-lyase (EC 4.2.1.-, 4.2.1.17, 4.2.1.74), encoded by WP_100372373.1 or WP_100372378.1 or WP_100373307.1 or WP_100374832.1 or WP_100374237.1 or WP_100373700.1 or WP_100374752.1.

Genes: WP_100373967.1, WP_100373966.1, WP_100372847.1, WP_100372373.1, WP_100372378.1, WP_100373307.1, WP_100374832.1, WP_100374237.1, WP_100373700.1, WP_100374752.1, WP_100372372.1, WP_100372812.1, WP_100374213.1

Subsystem: Fatty acid elongation